Purine catabolism in Leuconostoc citreum KM20
Subsystem of AGORA2 Leuconostoc citreum KM20, a genome-scale metabolic model of Leuconostoc citreum KM20, version 2.01. It holds 4 reactions and 8 genes.
Reactions are grouped by the subsystem they have in other AGORA2 strains.

reaction | equation | compartment | EC | gene rule | PMID
5AIZCDC: 5aizc decarboxylase | 5-amino-1-(5-phospho-D-ribosyl)imidazole-4-carboxylate + H+ => 5-amino-1-(5-phospho-D-ribosyl)imidazole + CO2 | cytoplasm | 4.1.1.21 | (LCK_RS03135 and LCK_RS03130) or LCK_RS03135 or LCK_RS03130 | -
ADNUC: adenosine hydrolase | Adenosine + H2O => Adenine + D-ribose | cytoplasm | 3.2.2.8 | LCK_RS01330 or LCK_RS01530 | -
NTD11: 5-Nucleotidase (IMP) | H2O + IMP => Inosine + phosphate | cytoplasm | 3.1.3.5, 3.1.3.99 | LCK_RS00260 | -
XPPTr: Xanthine phosphoribosyltransferase, reversible | Diphosphate + Xanthosine 5-phosphate <=> 5-Phospho-alpha-D-ribose 1-diphosphate + Xanthine | cytoplasm | 2.4.2.22, 2.4.2.8 | LCK_RS03210 or LCK_RS07285 or LCK_RS08905 | -

Genes: LCK_RS03135, LCK_RS03130, LCK_RS01330, LCK_RS01530, LCK_RS00260, LCK_RS03210, LCK_RS07285, LCK_RS08905